SRR9221948.asm1 (Gibbons-Lab/2021_microbiome_course_data): Amino Acid Metabolism
Organism: an organism or community that the file does not name
34 reactions and 23 genes.
The model file names no subsystems; reactions are grouped by the subsystem or pathway that their identifiers have in BiGG, VMH, KEGG or MetaCyc, so a group may be only a fragment of its pathway.

- (S)-2-Acetolactate -> 2-Oxo-3-hydroxyisovalerate in the cytosol. 2-Acetolactate methylmutase, encoded by k141_169_13.
- (R)-2,3-Dihydroxy-3-methylbutanoate + NADP+ <-> 2-Oxo-3-hydroxyisovalerate + H+ + NADPH in the cytosol. (R)-2,3-Dihydroxy-3-methylbutanoate:NADP+ oxidoreductase, encoded by k141_169_13.
- 2 methylbutyraldehyde + H2O + NAD+ <-> 2 methyl butanoic acid + 2 H+ + NADH in the cytosol. 2 methylbutanal dehydrogenase acid forming, no gene assigned.
- 2 methyl butanoic acid [cytosol] + H+ [cytosol] <-> 2 methyl butanoic acid [extracellular space] + H+ [extracellular space]. 2 methylbutanoic acid transport H symport, no gene assigned.
- (S)-2-Acetolactate + Thiamine diphosphate <-> Hydroxy ethyl Thiamin diphosphate + Pyruvate in the cytosol. Acetolactate synthase (EC 2.2.1.6), encoded by k141_169_10.
- O-Acetyl-L-serine + Reduced thioredoxin + Thiosulfate -> Acetate + L-Cysteine + Sulfite + Oxidized thioredoxin + H+ in the cytosol. O3-Acetyl-L-serine acetate-lyase (adding hydrogen sulfide), encoded by k141_173_41.
- 2-Oxoglutarate + L-Cysteine -> L-Glutamate + Mercaptopyruvate in the cytosol. Aspartate transaminase, encoded by k141_53_84.
- L-Alanine + H2O + NAD+ -> H+ + NADH + Ammonium + Pyruvate in the cytosol. L-alanine dehydrogenase (EC 1.4.1.1), encoded by k141_52_26. Rhea 18405, 18406; KEGG R00396; MetaNetX MNXR95687.
- L-Aspartate + ATP + L-Citrulline -> AMP + N(omega)-(L-Arginino)succinate + Diphosphate + H+ in the cytosol. Argininosuccinate synthase, reversible, encoded by k141_28_21.
- 4-Phospho-L-aspartate + NADPH + H+ <-> L-Aspartate 4-semialdehyde + NADP+ + Phosphate in the cytosol. Aspartate-semialdehyde dehydrogenase, encoded by k141_82_258.
- L-Aspartate 4-semialdehyde + H+ + NADPH + Putrescine -> Carboxyspermidine + H2O + NADP+ in the cytosol. Carboxyspermidine dehydrogenase (EC 1.5.1.43), encoded by k141_118_39. Rhea 34111, 34112; KEGG R09079; MetaNetX MNXR96936.
- Carboxyspermidine + H+ -> CO2 + Spermidine in the cytosol. Carboxynorspermidine decarboxylase (EC 4.1.1.96), encoded by k141_54_20. Rhea 34095, 34096; KEGG R09081; MetaNetX MNXR96935.
- 2 ATP + L-Glutamine + H2O + Bicarbonate -> 2 ADP + Carbamoyl phosphate + L-Glutamate + 2 H+ + Phosphate in the cytosol. Carbamoyl-phosphate synthase (glutamine-hydrolysing), encoded by k141_155_10 and k141_155_9.
- O-Acetyl-L-serine + L-Homocysteine -> Acetate + L-Cystathionine + H+ in the cytosol. Cystathionine gamma-lyase, encoded by k141_51_97.
- D-Erythrose 4-phosphate + H2O + Phosphoenolpyruvate -> 2-Dehydro-3-deoxy-D-arabino-heptonate 7-phosphate + Phosphate in the cytosol. 3-deoxy-D-arabino-heptulosonate 7-phosphate synthetase, encoded by k141_50_53.
- 2-Dehydro-3-deoxy-D-arabino-heptonate 7-phosphate -> 3-Dehydroquinate + Phosphate in the cytosol. 3-dehydroquinate synthase, encoded by k141_82_52.
- Acetyl-CoA + 2-Oxoglutarate + H2O + 2 H+ -> CoA + 2 Hydroxybutane 1 2 4 tricarboxylate C7H7O7 in the cytosol. Homocitrate synthase, encoded by k141_169_19. MetaNetX MNXR100572.
- 3-Carboxy-2-hydroxy-4-methylpentanoate + NAD+ -> (2S)-2-isopropyl-3-oxosuccinate + H+ + NADH in the cytosol. 3-isopropylmalate dehydrogenase, encoded by k141_169_24.
- (2S)-2-isopropyl-3-oxosuccinate + H+ -> 4-Methyl-2-oxopentanoate + CO2 in the cytosol. (2S)-2-isopropyl-3-oxosuccinate decarboxylation (spontaneous), no gene assigned.
- LL-2,6-Diaminoheptanedioate + 2-Oxoglutarate -> L-Glutamate + H2O + H+ + 2,3,4,5-Tetrahydrodipicolinate in the cytosol. LL-diaminopimelate aminotransferase (EC 2.6.1.83), encoded by k141_83_15. Rhea 23988, 23989; KEGG R07613; MetaNetX MNXR97144.
- L-Histidinol + NAD+ -> H+ + L-Histidinal + NADH in the cytosol. L-Histidinol NAD oxidoreductase, encoded by k141_18_13.
- H2O + L-Histidinal + NAD+ -> 2 H+ + L-Histidine + NADH in the cytosol. L-Histidinal NAD oxidoreductase, encoded by k141_18_13.
- H2O + 1-(5-Phosphoribosyl)-ATP -> Diphosphate + 1-(5-Phosphoribosyl)-AMP + H+ in the cytosol. Phosphoribosyl-ATP pyrophosphatase, encoded by k141_52_210.
- 2-Methylbutanoyl-CoA + Phosphate -> 2 methylbutanoyl p + CoA in the cytosol. 2 oxobutanoyl coa phosphotransacetylation, encoded by k141_82_224.
- 2 methylbutanoyl p + ADP -> 2 methyl butanoic acid + ATP in the cytosol. 2 methylbutanoyl p acyl kinase, encoded by k141_82_223.
- Isovaleryl-CoA + Phosphate -> CoA + Isovaleryl phosphate in the cytosol. Isovaleryl coa phosphotransacetylation, encoded by k141_82_224.
- ADP + Isovaleryl phosphate -> 3 methylbutanoic acid + ATP in the cytosol. Isovaleryl p acyl kinase, encoded by k141_82_223.
- Isobutyryl-CoA + Phosphate -> CoA + Isobutyryl phosphate in the cytosol. Isobutyryl phosphotransacetylase, encoded by k141_82_224.
- ADP + Isobutyryl phosphate -> 2 methylpropanoic acid + ATP in the cytosol. Isobutyryl p acyl kinase, encoded by k141_82_223.
- 2 methylpropanoic acid [cytosol] + H+ [cytosol] <-> 2 methylpropanoic acid [extracellular space] + H+ [extracellular space]. 2 methylpropanoic acid transport H symport, no gene assigned.
- H2O + L-Threonine O-3-phosphate <-> Phosphate + L-Threonine in the cytosol. Phospho-threonine phosphatase, no gene assigned.
- L-Glutamate 5-semialdehyde + H2O + NAD+ -> L-Glutamate + 2 H+ + NADH in the cytosol. PUTA3 (EC 1.2.1.88, 1.5.1.12), encoded by k141_28_11. Rhea 30235, 30236; KEGG R00245; MetaNetX MNXR103352.
- ATP + Shikimate -> ADP + Shikimate 5-phosphate + H+ in the cytosol. Shikimate kinase, encoded by k141_61_124.
- L-Homoserine + O-Phospho-L-serine -> O-Phospho-L-homoserine + L-Serine in the cytosol. Phosphoserine:homoserine phosphotransferase, no gene assigned. MetaNetX MNXR104599.